Glycine, serine, alanine, and threonine metabolism in Veillonella montpellierensis DSM 17217
Subsystem of AGORA2 Veillonella montpellierensis DSM 17217, a genome-scale metabolic model of Veillonella montpellierensis DSM 17217, version 2.01. It holds 10 reactions and 10 genes.

1. aspartate kinase, irreversible
   L-aspartate + ATP -> 4-Phospho-L-aspartate + ADP  (cytosol)
   Genes: K357_RS0103115

2. aspartate-semialdehyde dehydrogenase, EC 1.2.1.11
   L-Aspartate 4-semialdehyde + NADP+ + phosphate <-> 4-Phospho-L-aspartate + H+ + NADPH  (cytosol)
   Genes: K357_RS0104925

3. glycine-cleavage complex, EC 1.8.1.4
   Dihydrolipolprotein + NAD+ -> H+ + Lipoylprotein + NADH  (cytosol)
   Genes: K357_RS0105725

4. Glycine Hydroxymethyltransferase, Reversible, EC 2.1.2.1
   L-serine + 5,6,7,8-Tetrahydrofolate <-> Glycine + H2O + 5,10-Methylenetetrahydrofolate  (cytosol)
   Genes: K357_RS0102950

5. homoserine dehydrogenase (NADH), EC 1.1.1.3
   L-homoserine + NAD+ <-> L-Aspartate 4-semialdehyde + H+ + NADH  (cytosol)
   Genes: K357_RS0104775

6. homoserine dehydrogenase (NADPH), EC 1.1.1.3
   L-homoserine + NADP+ <-> L-Aspartate 4-semialdehyde + H+ + NADPH  (cytosol)
   Genes: K357_RS0104775

7. homoserine kinase, EC 2.7.1.39
   ATP + L-homoserine -> ADP + H+ + O-phosphonato-L-homoserine(2-)  (cytosol)
   Genes: K357_RS0104780

8. Threonine Synthase, EC 4.2.3.1
   H2O + O-phosphonato-L-homoserine(2-) -> phosphate + L-threonine  (cytosol)
   Genes: K357_RS0101710

9. L-Threonine Deaminase, EC 4.3.1.19
   L-threonine -> 2-Oxobutanoate + Ammonium  (cytosol)
   Genes: K357_RS0108035

10. 3-Phospho-D-glycerateNAD+ 2-oxidoreductase, EC 1.1.1.95
   3-Phospho-D-glycerate + NAD+ <-> 3-phosphonatooxypyruvate(3-) + H+ + NADH  (cytosol)
   Genes: K357_RS0104345 or K357_RS08525